Pathway: Biosynthesis of nucleotide sugars - Ruminococcus sp. FMB-CY1
KEGG pathway ruc01250
Organism: Ruminococcus sp. FMB-CY1 (Prokaryotes > Bacteria > Clostridia > Ruminococcus)
Genes are placed on KEGG's reference pathway by orthology. The organism may not use every step.
Only part of this genome's gene assignments is listed here.
Class: Pathway map

[UDP-MurNAc biosynthesis, Fru-6P => UDP-MurNAc (module M00995, complete in this genome)]
1) D-Fructose 6-phosphate => D-Glucosamine 6-phosphate. L-Glutamine + D-Fructose 6-phosphate <=> L-Glutamate + D-Glucosamine 6-phosphate (R00768, EC 2.6.1.16). Catalysed by glutamine---fructose-6-phosphate transaminase (isomerizing): glmS (LCN94_08715).
2) D-Glucosamine 6-phosphate => alpha-D-Glucosamine 1-phosphate. alpha-D-Glucosamine 1-phosphate <=> D-Glucosamine 6-phosphate (R02060, EC 5.4.2.10). Catalysed by phosphoglucosamine mutase: glmM (LCN94_03705).
3) alpha-D-Glucosamine 1-phosphate => N-Acetyl-alpha-D-glucosamine 1-phosphate. Acetyl-CoA + alpha-D-Glucosamine 1-phosphate <=> CoA + N-Acetyl-alpha-D-glucosamine 1-phosphate (R05332, EC 2.3.1.157). Catalysed by bifunctional UDP-N-acetylglucosamine pyrophosphorylase / glucosamine-1-phosphate N-acetyltransferase: LCN94_10830.
4) N-Acetyl-alpha-D-glucosamine 1-phosphate => UDP-N-acetyl-alpha-D-glucosamine. UTP + N-Acetyl-alpha-D-glucosamine 1-phosphate <=> Diphosphate + UDP-N-acetyl-alpha-D-glucosamine (R00416, EC 2.7.7.23). Catalysed by bifunctional UDP-N-acetylglucosamine pyrophosphorylase / glucosamine-1-phosphate N-acetyltransferase: LCN94_10830.
5) UDP-N-acetyl-alpha-D-glucosamine => UDP-N-acetyl-3-(1-carboxyvinyl)-D-glucosamine. Phosphoenolpyruvate + UDP-N-acetyl-alpha-D-glucosamine <=> UDP-N-acetyl-3-(1-carboxyvinyl)-D-glucosamine + Orthophosphate (R00660, EC 2.5.1.7). Catalysed by UDP-N-acetylglucosamine 1-carboxyvinyltransferase: LCN94_07300.
6) UDP-N-acetyl-3-(1-carboxyvinyl)-D-glucosamine => UDP-N-acetylmuramate. UDP-N-acetylmuramate + NAD+ <=> UDP-N-acetyl-3-(1-carboxyvinyl)-D-glucosamine + NADH + H+ (R03191, EC 1.3.1.98). Catalysed by UDP-N-acetylmuramate dehydrogenase: murB (LCN94_04045). Alternatively: UDP-N-acetylmuramate + NADP+ <=> UDP-N-acetyl-3-(1-carboxyvinyl)-D-glucosamine + NADPH + H+ (R03192, EC 1.3.1.98). Catalysed by UDP-N-acetylmuramate dehydrogenase: murB.

[UDP-Gal biosynthesis, Gal => UDP-Gal (module M00554, complete in this genome)]
1) alpha-D-Galactose => alpha-D-Galactose 1-phosphate. ATP + alpha-D-Galactose <=> ADP + alpha-D-Galactose 1-phosphate (R01092, EC 2.7.1.6). Catalysed by galactokinase: LCN94_07805.
2) alpha-D-Galactose 1-phosphate => UDP-alpha-D-galactose. UDP-glucose + alpha-D-Galactose 1-phosphate <=> D-Glucose 1-phosphate + UDP-alpha-D-galactose (R00955, EC 2.7.7.12). Catalysed by UDPglucose--hexose-1-phosphate uridylyltransferase: galT (LCN94_07795).

[CDP-Abe biosynthesis, Glc-1P => CDP-Abe (module M01030, partly present)]
1) D-Glucose 1-phosphate => CDP-glucose. CTP + D-Glucose 1-phosphate <=> Diphosphate + CDP-glucose (R00956, EC 2.7.7.33). Catalysed by glucose-1-phosphate cytidylyltransferase: rfbF (LCN94_00600).
2) CDP-glucose => CDP-4-dehydro-6-deoxy-D-glucose. CDP-glucose <=> CDP-4-dehydro-6-deoxy-D-glucose + H2O (R02426, EC 4.2.1.45). Catalysed by CDP-glucose 4,6-dehydratase: rfbG (LCN94_00595).
3) CDP-4-dehydro-6-deoxy-D-glucose => CDP-4-dehydro-3,6-dideoxy-D-glucose. Reaction R03391 or R03392.
4) CDP-4-dehydro-3,6-dideoxy-D-glucose => CDP-abequose. Reaction R08711.

[Further reactions]
* dTDP-4-oxo-6-deoxy-D-glucose <=> dTDP-4-dehydro-beta-L-rhamnose (R06514, EC 5.1.3.13). Catalysed by dTDP-4-dehydrorhamnose 3,5-epimerase: rfbC (LCN94_00585).
* D-Glucose 1-phosphate => UDP-glucose. UTP + D-Glucose 1-phosphate <=> Diphosphate + UDP-glucose (R00289, EC 2.7.7.9). Catalysed by UTP--glucose-1-phosphate uridylyltransferase: galU (LCN94_06695).
* UDP-glucose <=> UDP-alpha-D-galactose (R00291, EC 5.1.3.2). Catalysed by UDP-glucose 4-epimerase: galE (LCN94_07800), galE (LCN94_08570).
* alpha-D-Glucose 6-phosphate <=> D-Fructose 6-phosphate (R13199, EC 5.3.1.9). Catalysed by glucose-6-phosphate isomerase: LCN94_06230.

[Modules complete in this genome]
* UDP-Glc biosynthesis, Glc => UDP-Glc (M00549)
* UDP-Gal biosynthesis, Gal => UDP-Gal (M00554)
* UDP-GlcNAc biosynthesis, prokaryotes, Fru-6P => UDP-GlcNAc (M00909)
* UDP-MurNAc biosynthesis, Fru-6P => UDP-MurNAc (M00995)
